Cardiolipin Biosynthesis CL(i-12:0/a-17:0/i-19:0/i-12:0)[rac] (SMP0546854)

Organism: Bos taurus
Category: Metabolite Pathway / Metabolic
Propagated by homology from SMP0367666

Description
Cardiolipin (CL) is an important component of the inner mitochondrial membrane where it constitutes about 20% of the total lipid composition. It is essential for the optimal function of numerous enzymes that are involved in mitochondrial energy metabolism (Wikipedia). Cardiolipin biosynthesis occurs mainly in the mitochondria, but there also exists an alternative synthesis route for CDP-diacylglycerol that takes place in the endoplasmic reticulum. This second route may supplement this pathway. All membrane-localized enzymes are coloured dark green in the image. First, dihydroxyacetone phosphate (or glycerone phosphate) from glycolysis is used by the cytosolic enzyme glycerol-3-phosphate dehydrogenase [NAD(+)] to synthesize sn-glycerol 3-phosphate. Second, the mitochondrial outer membrane enzyme glycerol-3-phosphate acyltransferase esterifies an acyl-group to the sn-1 position of sn-glycerol 3-phosphate to form 1-acyl-sn-glycerol 3-phosphate (lysophosphatidic acid or LPA). Third, the enzyme 1-acyl-sn-glycerol-3-phosphate acyltransferase converts LPA into phosphatidic acid (PA or 1,2-diacyl-sn-glycerol 3-phosphate) by esterifying an acyl-group to the sn-2 position of the glycerol backbone. PA is then transferred to the inner mitochondrial membrane to continue cardiolipin synthesis. Fourth, magnesium-dependent phosphatidate cytidylyltransferase catalyzes the conversion of PA into CDP-diacylglycerol. Fifth, CDP-diacylglycerol--glycerol-3-phosphate 3-phosphatidyltransferase synthesizes phosphatidylglycerophosphate (PGP). Sixth, phosphatidylglycerophosphatase and protein-tyrosine phosphatase dephosphorylates PGP to form phosphatidylglycerol (PG). Last, cardiolipin synthase catalyzes the synthesis of cardiolipin by transferring a phosphatidyl group from a second CDP-diacylglycerol to PG. It requires a divalent metal cation cofactor.

Reactions among these elements
1. Dihydroxyacetone phosphate + NADH => Glycerol 3-phosphate + NAD; catalyst: Glycerol-3-phosphate dehydrogenase [NAD(+)], cytoplasmic (GPD1)
2. Isododecanoyl-CoA + Glycerol 3-phosphate => Coenzyme A + LysoPA(i-12:0/0:0); catalyst: Glycerol-3-phosphate acyltransferase
3. LysoPA(i-12:0/0:0) + Anteisoheptadecanoyl-CoA => PA(i-12:0/a-17:0) + Coenzyme A; catalyst: 1-Acyl-sn-glycerol-3-phosphate acyltransferase epsilon
4. Cytidine triphosphate + PA(i-12:0/a-17:0) => Pyrophosphate + CDP-DG(i-12:0/a-17:0); catalyst: Phosphatidate cytidylyltransferase 2
5. CDP-DG(i-12:0/a-17:0) + Glycerol 3-phosphate => PGP(i-12:0/a-17:0) + Cytidine monophosphate; catalyst: CDP-diacylglycerol--glycerol-3-phosphate 3-phosphatidyltransferase, mitochondrial

Proteins
Glycerol-3-phosphate dehydrogenase [NAD(+)], cytoplasmic (GPD1, Q5EA88); Glycerol-3-phosphate dehydrogenase [NAD(+)], cytoplasmic (GPD1, Q2HJE6); Phosphatidate cytidylyltransferase 2 (CDS2, A0JNC1); CDP-diacylglycerol--glycerol-3-phosphate 3-phosphatidyltransferase, mitochondrial (PGS1, Q2KJ28); Glycerol-3-phosphate acyltransferase; 1-Acyl-sn-glycerol-3-phosphate acyltransferase epsilon; Phosphatidylglycerophosphatase and protein-tyrosine phosphatase 1; Cardiolipin synthase

Genes in the diagram
GPAM, AGPAT4, PTPMT1, CRLS1

Metabolites
Anteisoheptadecanoyl-CoA; CDP-DG(i-12:0/a-17:0); CDP-DG(i-19:0/i-12:0); Coenzyme A; Cytidine monophosphate; Cytidine triphosphate; Dihydroxyacetone phosphate; Glycerol 3-phosphate; Hydrogen Ion; Isododecanoyl-CoA; LysoPA(i-12:0/0:0); NAD; NADH; PA(i-12:0/a-17:0); PG(16:0/16:0); PGP(i-12:0/a-17:0); Phosphate; Pyrophosphate; Water

References
PMID 16305752, PMID 16276094, PMID 19393038